One subsystem of KBase model GCF_000007745.1, a genome-scale metabolic model of [Mannheimia] succiniciproducens MBEL55E: 3 reactions and 2 genes.
The model file names no subsystems; reactions are grouped by the subsystem or pathway that their identifiers have in BiGG, VMH, KEGG or MetaCyc, so a group may be only a fragment of its pathway.

- L-Aspartate + H+ => CO2 + beta-Alanine in the cytosol. L-aspartate 1-carboxy-lyase (beta-alanine-forming) (EC 4.1.1.11, 4.1.1.15), no gene assigned.
- NADH + 2 H+ + beta-Alanine <=> H2O + NAD + 3-Aminopropanal in the cytosol. 3-aminopropanal:NAD+ oxidoreductase (EC 1.2.1.-, 1.2.1.19, 1.2.1.3), encoded by MS_RS09690 and MS_RS07065.
- ATP + beta-Alanine + Pantoate => PPi + AMP + 2 H+ + PAN in the cytosol. (R)-Pantoate:beta-alanine ligase (AMP-forming) (EC 6.3.2.1), no gene assigned.

Subsystem: beta-Alanine metabolism